One subsystem of iDT1294 (zoey-rw/soil_microbe_GEMs), a genome-scale metabolic model of an organism or community that the file does not name: 3 reactions and 2 genes.

reaction | equation | compartment | EC | gene rule | PMID
1,4-dihydroxy-2-napthoyl phytyltransferase | 1,4-Dihydroxy-2-naphthoate + Phytyl diphosphate + NADP+ -> CO2 + Diphosphate + NADPH + Demethylphylloquinone | unknown | - | - | -
Demethylphylloquinone methyltransferase | S-Adenosyl-L-methionine + Demethylphylloquinone -> S-Adenosyl-L-homocysteine + Phylloquinone + H+ | unknown | 2.1.1.163 | RPE_RS02345 | -
Isochorismate synthase | Chorismate <-> Isochorismate | unknown | 5.4.4.2 | RPE_RS22925 | -

Genes: RPE_RS22925, RPE_RS02345

Subsystem: Phylloquinone biosynthesis